Aliivibrio_sp_A37_bc81_testmultiplegenomes (TheMEMOLab/SalmonMicrobialGenomeAtlas_SMGA): Pyrimidine synthesis
Organism: an organism or community that the file does not name
22 reactions and 10 genes.

reaction | equation | compartment | EC | gene rule | PMID
Carbamoyl-Phosphate Synthase (Glutamine-Hydrolysing) | 2 ATP + L-glutamine + H2O + Bicarbonate => 2 ADP + Carbamoyl phosphate + L-glutamate + 2 H+ + phosphate | cytosol | 6.3.5.5 | Aliivibrio_sp._A37_bc81__testmultiplegenomes.RAST.CDS.2541 and Aliivibrio_sp._A37_bc81__testmultiplegenomes.RAST.CDS.2540 | -
aspartate carbamoyltransferase | L-aspartate + Carbamoyl phosphate => N-Carbamoyl-L-aspartate + H+ + phosphate | cytosol | 2.1.3.2 | Aliivibrio_sp._A37_bc81__testmultiplegenomes.RAST.CDS.2460 or Aliivibrio_sp._A37_bc81__testmultiplegenomes.RAST.CDS.2459 | -
Dihydroorotase | (S)-dihydroorotate + H2O <=> N-Carbamoyl-L-aspartate + H+ | cytosol | 3.5.2.3 | Aliivibrio_sp._A37_bc81__testmultiplegenomes.RAST.CDS.3218 | -
CTP Synthase (Glutamine) | ATP + L-glutamine + H2O + UTP => ADP + CTP + L-glutamate + 2 H+ + phosphate | cytosol | 6.3.4.2 | Aliivibrio_sp._A37_bc81__testmultiplegenomes.RAST.CDS.1557 | -
dihydoorotic acid dehydrogenase (quinone8) | (S)-dihydroorotate + Ubiquinone-8 => Orotate + Ubiquinol-8 | cytosol | - | Aliivibrio_sp._A37_bc81__testmultiplegenomes.RAST.CDS.697 | -
Orotidine-5-phosphate pyrophosphate phosphoribosyltransferase | Orotate + 5-Phospho-alpha-D-ribose 1-diphosphate => Orotidine 5-phosphate + Diphosphate | cytosol | - | Aliivibrio_sp._A37_bc81__testmultiplegenomes.RAST.CDS.2160 | -
Orotidine-5-Phosphate Decarboxylase | H+ + Orotidine 5-phosphate => CO2 + UMP | cytosol | 4.1.1.23 | Aliivibrio_sp._A37_bc81__testmultiplegenomes.RAST.CDS.1253 | -
dihydroorotic acid (menaquinone-8) | (S)-dihydroorotate + Menaquinone 8 => Menaquinol 8 + Orotate | cytosol | - | Aliivibrio_sp._A37_bc81__testmultiplegenomes.RAST.CDS.697 | -
Uridine Kinase (ATP:Uridine) | ATP + Uridine => ADP + H+ + UMP | cytosol | 2.7.1.213, 2.7.1.48 | Aliivibrio_sp._A37_bc81__testmultiplegenomes.RAST.CDS.1250 | -
cytidine kinase (dCTP:Cytidine) | Cytidine + dCTP => CMP + dCDP + H+ | cytosol | - | Aliivibrio_sp._A37_bc81__testmultiplegenomes.RAST.CDS.1250 | -
cytidine kinase (dUTP:Cytidine) | Cytidine + dUTP => CMP + dUDP + H+ | cytosol | - | Aliivibrio_sp._A37_bc81__testmultiplegenomes.RAST.CDS.1250 | -
cytidine kinase (dATP:Cytidine) | Cytidine + dATP => CMP + dADP + H+ | cytosol | - | Aliivibrio_sp._A37_bc81__testmultiplegenomes.RAST.CDS.1250 | -
cytidine kinase (dGTP:Cytidine) | Cytidine + dGTP => CMP + dGDP + H+ | cytosol | - | Aliivibrio_sp._A37_bc81__testmultiplegenomes.RAST.CDS.1250 | -
cytidine kinase (dTTP:Cytidine) | Cytidine + dTTP => CMP + dTDP + H+ | cytosol | - | Aliivibrio_sp._A37_bc81__testmultiplegenomes.RAST.CDS.1250 | -
uridine kinase (GTP:Uridine) | GTP + Uridine => GDP + H+ + UMP | cytosol | 2.7.1.48 | Aliivibrio_sp._A37_bc81__testmultiplegenomes.RAST.CDS.1250 | -
uridine kinase (ITP:Uridine) | ITP(3-) + Uridine => H+ + IDP(3-) + UMP | cytosol | 2.7.1.48 | Aliivibrio_sp._A37_bc81__testmultiplegenomes.RAST.CDS.1250 | -
uridine kinase (UTP:Uridine) | Uridine + UTP => H+ + UDP + UMP | cytosol | - | Aliivibrio_sp._A37_bc81__testmultiplegenomes.RAST.CDS.1250 | -
uridine kinase (dCTP:Uridine) | dCTP + Uridine => dCDP + H+ + UMP | cytosol | - | Aliivibrio_sp._A37_bc81__testmultiplegenomes.RAST.CDS.1250 | -
uridine kinase (dUTP:Uridine) | dUTP + Uridine => dUDP + H+ + UMP | cytosol | - | Aliivibrio_sp._A37_bc81__testmultiplegenomes.RAST.CDS.1250 | -
uridine kinase (dATP:Uridine) | dATP + Uridine => dADP + H+ + UMP | cytosol | - | Aliivibrio_sp._A37_bc81__testmultiplegenomes.RAST.CDS.1250 | -
uridine kinase (dGTP:Uridine) | dGTP + Uridine => dGDP + H+ + UMP | cytosol | - | Aliivibrio_sp._A37_bc81__testmultiplegenomes.RAST.CDS.1250 | -
uridine kinase (dTTP:Uridine) | dTTP + Uridine => dTDP + H+ + UMP | cytosol | - | Aliivibrio_sp._A37_bc81__testmultiplegenomes.RAST.CDS.1250 | -

Genes: Aliivibrio_sp._A37_bc81__testmultiplegenomes.RAST.CDS.2460, Aliivibrio_sp._A37_bc81__testmultiplegenomes.RAST.CDS.2459, Aliivibrio_sp._A37_bc81__testmultiplegenomes.RAST.CDS.2541, Aliivibrio_sp._A37_bc81__testmultiplegenomes.RAST.CDS.2540, Aliivibrio_sp._A37_bc81__testmultiplegenomes.RAST.CDS.1557, Aliivibrio_sp._A37_bc81__testmultiplegenomes.RAST.CDS.697, Aliivibrio_sp._A37_bc81__testmultiplegenomes.RAST.CDS.3218, Aliivibrio_sp._A37_bc81__testmultiplegenomes.RAST.CDS.1253, Aliivibrio_sp._A37_bc81__testmultiplegenomes.RAST.CDS.2160, Aliivibrio_sp._A37_bc81__testmultiplegenomes.RAST.CDS.1250